One subsystem of . (ModelSEED/MicrobiomeNotebooks), a genome-scale metabolic model of Adlercreutzia equolifaciens DSM 19450: 3 reactions and 2 genes.
The model file names no subsystems; reactions are grouped by the subsystem or pathway that their identifiers have in BiGG, VMH, KEGG or MetaCyc, so a group may be only a fragment of its pathway.

reaction | equation | compartment | EC | gene rule | PMID
carbonate hydro-lyase (carbon-dioxide-forming) | H+ + H2CO3 ⇌ H2O + CO2 | cytosol | 4.2.1.1 | JACNIE_02650 or JACNIE_02650 | -
ammonia:NAD+ oxidoreductase | H2O + NAD + NH3 ⇌ NADH + 2 H+ + Hydroxylamine | cytosol | 1.7.1.10, 1.7.99.1 | JACNIE_04555 | -
carbamate hydro-lyase | 2 H+ + Carbamate → CO2 + NH3 | cytosol | 3.5.1.110, 4.2.1.104 | - | -

Genes: JACNIE_02650, JACNIE_04555

Subsystem: Nitrogen metabolism